TBepi3256_SEED_model (celawson87/reverseEcology): Vitamin B6 metabolism
Organism: an organism or community that the file does not name
6 reactions and 5 genes.
The model file names no subsystems; reactions are grouped by the subsystem or pathway that their identifiers have in BiGG, VMH, KEGG or MetaCyc, so a group may be only a fragment of its pathway.

- H2O + 4-(Phosphonooxy)-threonine → 4-Hydroxy-L-threonine + H+ + Phosphate in the cytosol_0. O-Phospho-4-hydroxy-L-threonine phospho-lyase (adding water) (EC 4.2.3.1), encoded by TBepi3256_CDS_802 or TBepi3256_CDS_1316.
- H2O + Pyridoxamine phosphate + O2 → Pyridoxal phosphate + NH3 + H2O2 in the cytosol_0. Pyridoxamine-5'-phosphate:oxygen oxidoreductase (deaminating) (EC 1.4.3.5), encoded by TBepi3256_CDS_1369.
- D-Erythrose4-phosphate + H2O + NAD → 2 H+ + NADH + 4-Phosphoerythronate in the cytosol_0. D-erythrose 4-phosphate:NAD+ oxidoreductase (EC 1.2.1.72), encoded by TBepi3256_CDS_638.
- O2 + Pyridoxine phosphate → Pyridoxal phosphate + H2O2 in the cytosol_0. Pyridoxine 5-phosphate:oxygen oxidoreductase (deaminating) (EC 1.4.3.5), encoded by TBepi3256_CDS_1369.
- 4-(Phosphonooxy)-threonine + 2-Oxoglutarate ⇌ 2-Oxo-3-hydroxy-4-phosphobutanoate + L-Glutamate in the cytosol_0. O-Phospho-4-hydroxy-L-threonine:2-oxoglutarate aminotransferase (EC 2.6.1.52), encoded by TBepi3256_CDS_298.
- H+ + 2-Amino-3-oxo-4-phosphonooxybutyrate → CO2 + 3-Amino-2-oxopropyl phosphate in the cytosol_0. rxn05116, encoded by unknown gene.

Genes: TBepi3256_CDS_802, TBepi3256_CDS_1316, TBepi3256_CDS_1369, TBepi3256_CDS_638, TBepi3256_CDS_298